One subsystem of Path2Models BMID000000141175, a genome-scale metabolic model of Listeria seeligeri serovar 1/2b (strain ATCC 35967 / DSM 20751 / CIP 100100 / SLCC 3954): 4 reactions and 7 genes.
The model assigns no subsystems; reactions are grouped by the KEGG pathway of their KEGG reaction, so a group may be only a fragment of its pathway. Arrows are two-way because the pipeline did not curate directions.

1. butanoyl-CoA:acetyl-CoA C-butanoyltransferase, EC 2.3.1.155, 2.3.1.16, 2.3.1.9
   CoA + 3-oxohexanoyl-CoA <=> acetyl-CoA(4-) + butanoyl-CoA  (intracellular)
   Genes: LSE_RS06625 [lse_1333]

2. Acetyl-CoA:acetyl-CoA C-acetyltransferase, EC 2.3.1.16, 2.3.1.9
   CoA + acetoacetyl-CoA(4-) <=> 2 acetyl-CoA(4-)  (intracellular)
   Genes: LSE_RS06625 [lse_1333]

3. primary_alcohol:NAD+ oxidoreductase, EC 1.1.1.1, 1.1.1.71
   H(+) + NADH(2-) + aldehyde <=> NAD(+) + a primary alcohol  (intracellular)
   Genes: lap [lse_1555] or MetaCyc_GI10_473_MONOMER or MetaCyc_GI10_539_MONOMER or MetaCyc_GI10_1578_MONOMER or MetaCyc_GI10_2557_MONOMER or MetaCyc_GI10_688_MONOMER

4. (S)-3-Hydroxybutanoyl-CoA hydro-lyase, EC 4.2.1.-, 4.2.1.116, 4.2.1.17, 4.2.1.55
   H2O + crotonoyl-CoA(4-) <=> (S)-3-hydroxybutanoyl-CoA(4-)  (intracellular)

Genes: LSE_RS06625, lap, MetaCyc_GI10_473_MONOMER, MetaCyc_GI10_539_MONOMER, MetaCyc_GI10_1578_MONOMER, MetaCyc_GI10_2557_MONOMER, MetaCyc_GI10_688_MONOMER

Subsystem: Fatty acid degradation